Pathway: Metabolic pathways - Aspergillus nidulans (part 9 of 10)
KEGG pathway ani01100
Organism: Aspergillus nidulans (Eukaryotes > Fungi > Ascomycetes > Eurotiomycetes)
Projected from a reference pathway through KEGG orthologs, so not all of it need apply to this organism.

Further reactions:
- 4-Aminobutyraldehyde <=> 4-Aminobutanoate. 4-Aminobutyraldehyde + NAD+ + H2O <=> 4-Aminobutanoate + NADH + H+ (R02549, EC 1.2.1.3). Catalysed by aldehyde dehydrogenase (NAD+): ANIA_00554, ANIA_01689, ANIA_04054, ANIA_04126, ANIA_05435, ANIA_08985, ANIA_09034.
- N-Methylputrescine <=> 1-Methylpyrrolinium. N-Methylputrescine + Oxygen + H+ <=> 1-Methylpyrrolinium + Hydrogen peroxide + Ammonia (R04027, EC 1.4.3.21). Catalysed by primary-amine oxidase: ANIA_01586, ANIA_02532, ANIA_05690, ANIA_06092, ANIA_07641, ANIA_08454.
- Spermidine <=> 1,3-Diaminopropane + 4-Aminobutyraldehyde. Spermidine + Oxygen + H2O <=> 1,3-Diaminopropane + 4-Aminobutyraldehyde + Hydrogen peroxide (R01914, EC 1.5.3.14). Catalysed by polyamine oxidase: ANIA_06658.
- 5-Hydroxy-L-tryptophan <=> 5-Hydroxyindolepyruvate. 5-Hydroxy-L-tryptophan + 2-Oxoglutarate <=> 5-Hydroxyindolepyruvate + L-Glutamate (R02700, EC 2.6.1.27). Catalysed by tryptophan aminotransferase: ANIA_08516.
- 5-Hydroxy-L-tryptophan <=> 5-Hydroxy-N-formylkynurenine. 5-Hydroxy-L-tryptophan + Oxygen <=> 5-Hydroxy-N-formylkynurenine (R02702, EC 1.13.11.52). Catalysed by indoleamine 2,3-dioxygenase: ANIA_01858, ANIA_02509, ANIA_09108.
- L-Noradrenaline <=> 3,4-Dihydroxymandelaldehyde. L-Noradrenaline + H2O + Oxygen <=> 3,4-Dihydroxymandelaldehyde + Ammonia + Hydrogen peroxide (R02532, EC 1.4.3.4). Catalysed by monoamine oxidase: ANIA_02566, ANIA_03291.
- 3,4-Dihydroxymandelaldehyde <=> L-Adrenaline. L-Adrenaline + H2O + Oxygen <=> 3,4-Dihydroxymandelaldehyde + Methylamine + Hydrogen peroxide (R02919, EC 1.4.3.4). Catalysed by monoamine oxidase: ANIA_02566, ANIA_03291.
- L-Adrenaline <=> L-Metanephrine. S-Adenosyl-L-methionine + L-Adrenaline <=> S-Adenosyl-L-homocysteine + L-Metanephrine (R02920, EC 2.1.1.6). Catalysed by catechol O-methyltransferase: ANIA_02207, ANIA_03537.
- L-Metanephrine <=> 3-Methoxy-4-hydroxyphenylglycolaldehyde. L-Metanephrine + H2O + Oxygen <=> 3-Methoxy-4-hydroxyphenylglycolaldehyde + Hydrogen peroxide + Methylamine (R04894, EC 1.4.3.4). Catalysed by monoamine oxidase: ANIA_02566, ANIA_03291.
- 3,4-Dihydroxymandelaldehyde <=> 3,4-Dihydroxyphenylethyleneglycol. 3,4-Dihydroxyphenylethyleneglycol + NAD+ <=> 3,4-Dihydroxymandelaldehyde + NADH + H+ (R04880, EC 1.1.1.1). Catalysed by S-(hydroxymethyl)glutathione dehydrogenase / alcohol dehydrogenase: ANIA_07632; alcohol dehydrogenase, propanol-preferring: ANIA_00024, ANIA_02061, ANIA_02286, ANIA_03741, ANIA_08979.
- 3,4-Dihydroxyphenylethyleneglycol <=> 3-Methoxy-4-hydroxyphenylethyleneglycol. S-Adenosyl-L-methionine + 3,4-Dihydroxyphenylethyleneglycol <=> S-Adenosyl-L-homocysteine + 3-Methoxy-4-hydroxyphenylethyleneglycol (R04881, EC 2.1.1.6). Catalysed by catechol O-methyltransferase: ANIA_02207, ANIA_03537.
- 3,4-Dihydroxymandelate <=> 3-Methoxy-4-hydroxymandelate. S-Adenosyl-L-methionine + 3,4-Dihydroxymandelate <=> S-Adenosyl-L-homocysteine + 3-Methoxy-4-hydroxymandelate (R04887, EC 2.1.1.6). Catalysed by catechol O-methyltransferase: ANIA_02207, ANIA_03537.
- L-Noradrenaline <=> L-Normetanephrine. S-Adenosyl-L-methionine + L-Noradrenaline <=> S-Adenosyl-L-homocysteine + L-Normetanephrine (R02534, EC 2.1.1.6). Catalysed by catechol O-methyltransferase: ANIA_02207, ANIA_03537.
- L-Normetanephrine <=> 3-Methoxy-4-hydroxyphenylglycolaldehyde. L-Normetanephrine + H2O + Oxygen <=> 3-Methoxy-4-hydroxyphenylglycolaldehyde + Ammonia + Hydrogen peroxide (R04893, EC 1.4.3.4). Catalysed by monoamine oxidase: ANIA_02566, ANIA_03291.
- L-Glutamate 5-semialdehyde <=> L-Glutamate. L-Glutamate 5-semialdehyde + NAD+ + H2O <=> L-Glutamate + NADH + H+ (R00245, EC 1.2.1.88). Catalysed by 1-pyrroline-5-carboxylate dehydrogenase: ANIA_01733, ANIA_06022, ANIA_09278.
- 3'-Phosphoadenylyl sulfate <=> Adenylyl sulfate. 3'-Phosphoadenylyl sulfate + H2O <=> Adenylyl sulfate + Orthophosphate (R00508, EC 3.1.3.7). Catalysed by 3'(2'), 5'-bisphosphate nucleotidase: ANIA_01769, ANIA_07034.
- Arabinan <=> L-Arabinose. Arabinan + H2O <=> Arabinan + L-Arabinose (R01762, EC 3.2.1.55). Catalysed by alpha-L-arabinofuranosidase: ANIA_01277, ANIA_02541; non-reducing end alpha-L-arabinofuranosidase: ANIA_01571.
- Lactose <=> alpha-D-Glucose + D-Galactose. Lactose + H2O <=> alpha-D-Glucose + D-Galactose (R01678, EC 3.2.1.23). Catalysed by beta-galactosidase: ANIA_02463, ANIA_03201, ANIA_06388.
- Raffinose <=> Sucrose. Raffinose + H2O <=> D-Galactose + Sucrose (R01103, EC 3.2.1.22). Catalysed by alpha-galactosidase: ANIA_07152, ANIA_07624, ANIA_08138, ANIA_08392, ANIA_09035.
- Raffinose <=> Melibiose. Raffinose + H2O <=> Melibiose + D-Fructose (R02410, EC 3.2.1.26). Catalysed by beta-fructofuranosidase: ANIA_03837.
- Melibiose <=> D-Glucose. Melibiose + H2O <=> D-Galactose + D-Glucose (R01101, EC 3.2.1.22). Catalysed by alpha-galactosidase: ANIA_07152, ANIA_07624, ANIA_08138, ANIA_08392, ANIA_09035.
- Stachyose <=> D-Gal alpha 1->6D-Gal alpha 1->6D-Glucose. Stachyose + H2O <=> D-Gal alpha 1->6D-Gal alpha 1->6D-Glucose + D-Fructose (R03635, EC 3.2.1.26). Catalysed by beta-fructofuranosidase: ANIA_03837.
- D-Gal alpha 1->6D-Gal alpha 1->6D-Glucose <=> D-Galactose. D-Gal alpha 1->6D-Gal alpha 1->6D-Glucose + H2O <=> D-Galactose + Melibiose (R05549, EC 3.2.1.22). Catalysed by alpha-galactosidase: ANIA_07152, ANIA_07624, ANIA_08138, ANIA_08392, ANIA_09035.
- Raffinose <=> Stachyose. Stachyose + H2O <=> Raffinose + D-Galactose (R03634, EC 3.2.1.22). Catalysed by alpha-galactosidase: ANIA_07152, ANIA_07624, ANIA_08138, ANIA_08392, ANIA_09035.
- 1-Alkyl-2-acylglycerol <=> 1-Alkyl-2-acylglycerophosphoethanolamine. CDP-ethanolamine + 1-Alkyl-2-acylglycerol <=> CMP + 1-Alkyl-2-acylglycerophosphoethanolamine (R06364, EC 2.7.8.1). Catalysed by ethanolaminephosphotransferase: ANIA_04778.
- sn-Glycerol 3-phosphate <=> Glycerol. sn-Glycerol 3-phosphate + H2O <=> Glycerol + Orthophosphate (R00841, EC 3.1.3.21). Catalysed by glycerol-1-phosphatase: ANIA_01216.
- sn-Glycerol 3-phosphate <=> Glycerone phosphate. sn-Glycerol 3-phosphate + NAD+ <=> Glycerone phosphate + NADH + H+ (R00842, EC 1.1.1.8). Catalysed by glycerol-3-phosphate dehydrogenase (NAD+): ANIA_00351, ANIA_06792.
- sn-Glycerol 3-phosphate <=> Glycerol. ATP + Glycerol <=> ADP + sn-Glycerol 3-phosphate (R00847, EC 2.7.1.30). Catalysed by glycerol kinase: ANIA_03916, ANIA_05589.
- sn-Glycerol 3-phosphate <=> Glycerone phosphate. sn-Glycerol 3-phosphate + FAD <=> Glycerone phosphate + FADH2 (R00848, EC 1.1.5.3). Catalysed by glycerol-3-phosphate dehydrogenase: ANIA_01396.
- 1-Acyl-sn-glycerol 3-phosphate <=> Acylglycerone phosphate. 1-Acyl-sn-glycerol 3-phosphate + NADP+ <=> Acylglycerone phosphate + NADPH + H+ (R02756, EC 1.1.1.101). Catalysed by 1-acylglycerone phosphate reductase: ANIA_05379, ANIA_10875.
- O-Alkylglycerone phosphate <=> 1-Alkyl-sn-glycero-3-phosphate. 1-Alkyl-sn-glycero-3-phosphate + NADP+ <=> O-Alkylglycerone phosphate + NADPH + H+ (R04360, EC 1.1.1.101). Catalysed by 1-acylglycerone phosphate reductase: ANIA_05379, ANIA_10875.
- 2-Acetyl-1-alkyl-sn-glycero-3-phosphocholine <=> 1-Organyl-2-lyso-sn-glycero-3-phosphocholine. Acetyl-CoA + 1-Organyl-2-lyso-sn-glycero-3-phosphocholine <=> CoA + 2-Acetyl-1-alkyl-sn-glycero-3-phosphocholine (R03437, EC 2.3.1.67). Catalysed by lysophospholipid acyltransferase: ANIA_06530.
- 1-Organyl-2-lyso-sn-glycero-3-phosphocholine <=> 1-Radyl-2-acyl-sn-glycero-3-phosphocholine. 1-Radyl-2-acyl-sn-glycero-3-phosphocholine + H2O <=> 1-Organyl-2-lyso-sn-glycero-3-phosphocholine + Carboxylate (R07387, EC 3.1.1.4). Catalysed by TAG lipase / steryl ester hydrolase / phospholipase A2 / LPA acyltransferase: ANIA_01713; cytosolic phospholipase A2: ANIA_06211.
- 2-Acetyl-1-alkyl-sn-glycero-3-phosphocholine <=> 1-Organyl-2-lyso-sn-glycero-3-phosphocholine. 2-Acetyl-1-alkyl-sn-glycero-3-phosphocholine + H2O <=> 1-Organyl-2-lyso-sn-glycero-3-phosphocholine + Acetate (R04452, EC 3.1.1.47). Catalysed by platelet-activating factor acetylhydrolase: ANIA_04154, ANIA_05159; platelet-activating factor acetylhydrolase IB subunit alpha: nudF (ANIA_06197).
- 1,2-Diacyl-sn-glycerol <=> Triacylglycerol. Phospholipid + 1,2-Diacyl-sn-glycerol <=> Lysophospholipid + Triacylglycerol (R05333, EC 2.3.1.158). Catalysed by phospholipid:diacylglycerol acyltransferase: ANIA_04992.
- 1,2-Diacyl-sn-glycerol <=> Phosphatidate. CTP + 1,2-Diacyl-sn-glycerol <=> CDP + Phosphatidate (R09944, EC 2.7.1.174). Catalysed by diacylglycerol kinase (CTP): ANIA_03177.
- N-Acetyl-D-glucosamine 6-phosphate <=> D-Glucosamine 6-phosphate. N-Acetyl-D-glucosamine 6-phosphate + H2O <=> D-Glucosamine 6-phosphate + Acetate (R02059, EC 3.5.1.25). Catalysed by N-acetylglucosamine-6-phosphate deacetylase: ANIA_01428.
- N-Acetyl-D-glucosamine 6-phosphate <=> N-Acetylmuramic acid 6-phosphate. (R)-Lactate + N-Acetyl-D-glucosamine 6-phosphate <=> N-Acetylmuramic acid 6-phosphate + H2O (R08555, EC 4.2.1.126). Catalysed by N-acetylmuramic acid 6-phosphate etherase: ANIA_11038.
- cis-4-Hydroxy-D-proline <=> 1-Pyrroline-4-hydroxy-2-carboxylate. cis-4-Hydroxy-D-proline + Oxygen <=> 1-Pyrroline-4-hydroxy-2-carboxylate + Hydrogen peroxide (R04221, EC 1.4.3.3). Catalysed by D-amino-acid oxidase: ANIA_00174.
- 3-(Methylthio)propanoate <=> 1,2-Dihydroxy-5-(methylthio)pent-1-en-3-one. 1,2-Dihydroxy-5-(methylthio)pent-1-en-3-one + Oxygen <=> 3-(Methylthio)propanoate + Formate + CO (R07363, EC 1.13.11.53). Catalysed by 1,2-dihydroxy-3-keto-5-methylthiopentene dioxygenase: ANIA_06576.
- 1-Aminocyclopropane-1-carboxylate <=> 2-Oxobutanoate. 1-Aminocyclopropane-1-carboxylate + H2O <=> 2-Oxobutanoate + Ammonia (R00997, EC 3.5.99.7). Catalysed by 1-aminocyclopropane-1-carboxylate deaminase: ANIA_08899.
- Methanol <=> Formaldehyde. Methanol + Oxygen <=> Formaldehyde + Hydrogen peroxide (R00608, EC 1.1.3.13). Catalysed by alcohol oxidase: ANIA_00567.
- Phytic acid <=> D-myo-Inositol 1,2,4,5,6-pentakisphosphate. Phytic acid + H2O <=> D-myo-Inositol 1,2,4,5,6-pentakisphosphate + Orthophosphate (R03371, EC 3.1.3.8). Catalysed by 3-phytase: ANIA_04140.
- Phytic acid <=> 1-Diphosinositol pentakisphosphate. ATP + Phytic acid <=> ADP + 1-Diphosinositol pentakisphosphate (R05799, EC 2.7.4.24). Catalysed by inositol-hexakisphosphate/diphosphoinositol-pentakisphosphate 1-kinase: ANIA_05797.
- 1-Diphosinositol pentakisphosphate <=> 1D-myo-Inositol 1,5-bis(diphosphate) 2,3,4,6-tetrakisphosphate. ATP + 1-Diphosinositol pentakisphosphate <=> ADP + 1D-myo-Inositol 1,5-bis(diphosphate) 2,3,4,6-tetrakisphosphate (R10548, EC 2.7.4.21). Catalysed by inositol-hexakisphosphate 5-kinase: AN6880.2, ANIA_06880.
- Phytic acid <=> 5-PP-InsP5. ATP + Phytic acid <=> ADP + 5-PP-InsP5 (R09087, EC 2.7.4.21). Catalysed by inositol-hexakisphosphate 5-kinase: AN6880.2, ANIA_06880.
- 5-PP-InsP5 <=> 1D-myo-Inositol 1,5-bis(diphosphate) 2,3,4,6-tetrakisphosphate. ATP + 5-PP-InsP5 <=> ADP + 1D-myo-Inositol 1,5-bis(diphosphate) 2,3,4,6-tetrakisphosphate (R08964, EC 2.7.4.24). Catalysed by inositol-hexakisphosphate/diphosphoinositol-pentakisphosphate 1-kinase: ANIA_05797.
- 1-Acylglycerol <=> 1,2-Diacyl-sn-glycerol. Acyl-CoA + 1-Acylglycerol <=> CoA + 1,2-Diacyl-sn-glycerol (R03755, EC 2.3.1.22). Catalysed by 2-acylglycerol O-acyltransferase 2: ANIA_11066, ANIA_11072.
- 1-Acylglycerol <=> 1,2-Diacyl-sn-glycerol. 2,3-Dehydroacyl-CoA + 1-Acylglycerol <=> CoA + 1,2-Diacyl-sn-glycerol (R03756, EC 2.3.1.22). Catalysed by 2-acylglycerol O-acyltransferase 2: ANIA_11066, ANIA_11072.
- Lactosylceramide <=> Globotriaosylceramide. H2O + Globotriaosylceramide <=> D-Galactose + Lactosylceramide (R05961, EC 3.2.1.22). Catalysed by alpha-galactosidase: ANIA_07152, ANIA_07624, ANIA_08138, ANIA_08392, ANIA_09035.
- Globotriaosylceramide <=> Globoside. H2O + Globoside <=> N-Acetyl-D-galactosamine + Globotriaosylceramide (R05963, EC 3.2.1.52). Catalysed by hexosaminidase: ANIA_01502, ANIA_02424.
- GM3 <=> GM2. GM2 + H2O <=> GM3 + N-Acetyl-D-galactosamine (R06004, EC 3.2.1.52). Catalysed by hexosaminidase: ANIA_01502, ANIA_02424.
- Pectate <=> D-Galacturonate. Pectate + H2O <=> D-Galacturonate + Pectate (R01982, EC 3.2.1.15, 3.2.1.67). Catalysed by polygalacturonase: ANIA_04372, ANIA_06656, ANIA_08327; galacturan 1,4-alpha-galacturonidase: ANIA_08761, ANIA_08891, ANIA_09045.
- Pectate <=> 4-(4-Deoxy-alpha-D-gluc-4-enuronosyl)-D-galacturonate. Pectate <=> 4-(4-Deoxy-alpha-D-gluc-4-enuronosyl)-D-galacturonate + Pectate (R02361, EC 4.2.2.2). Catalysed by pectate lyase: ANIA_00741, ANIA_07646; pectate lyase: ANIA_02542, ANIA_03337, ANIA_06106, ANIA_06748, ANIA_08453.
- Phosphatidylethanolamine <=> Phosphatidate. Phosphatidylethanolamine + H2O <=> Ethanolamine + Phosphatidate (R02051, EC 3.1.4.4). Catalysed by phospholipase D1/2: ANIA_06712, ANIA_07334, ANIA_10413.
- CDP-diacylglycerol <=> Phosphatidylglycerophosphate. CDP-diacylglycerol + sn-Glycerol 3-phosphate <=> CMP + Phosphatidylglycerophosphate (R01801, EC 2.7.8.5). Catalysed by CDP-diacylglycerol---glycerol-3-phosphate 3-phosphatidyltransferase: ANIA_02261.
- Phosphatidylglycerophosphate <=> Phosphatidylglycerol. Phosphatidylglycerophosphate + H2O <=> Phosphatidylglycerol + Orthophosphate (R02029, EC 3.1.3.27). Catalysed by phosphatidylglycerophosphatase: ANIA_02008.
- CDP-diacylglycerol + Phosphatidylglycerol <=> Cardiolipin. Phosphatidylglycerol + CDP-diacylglycerol <=> Cardiolipin + CMP (R02030, EC 2.7.8.41). Catalysed by cardiolipin synthase (CMP-forming): ANIA_06580.
- D-Glucose 6-phosphate <=> D-Glucose. ATP + D-Glucose <=> ADP + D-Glucose 6-phosphate (R00299, EC 2.7.1.1). Catalysed by hexokinase: ANIA_02638, ANIA_04255, ANIA_07459.
- D-Glucose 6-phosphate <=> D-Fructose 6-phosphate (R00771, EC 5.3.1.9). Catalysed by glucose-6-phosphate isomerase: ANIA_06037.
- D-Glucose 6-phosphate <=> 1D-myo-Inositol 3-phosphate (R07324, EC 5.5.1.4). Catalysed by myo-inositol-1-phosphate synthase: ANIA_07625.
- D-Ornithine <=> 5-Amino-2-oxopentanoic acid. D-Ornithine + H2O + Oxygen <=> 5-Amino-2-oxopentanoic acid + Ammonia + Hydrogen peroxide (R02457, EC 1.4.3.3). Catalysed by D-amino-acid oxidase: ANIA_00174.
- D-Ornithine <=> D-Arginine. D-Arginine + H2O <=> D-Ornithine + Urea (R02458, EC 3.5.3.10). Catalysed by guanidinobutyrase / D-arginase: ANIA_06869, ANIA_07488, ANIA_07669.
- Lactosylceramide <=> Glucosylceramide. Lactosylceramide + H2O <=> Glucosylceramide + D-Galactose (R03355, EC 3.2.1.23). Catalysed by beta-galactosidase: ANIA_02463, ANIA_03201, ANIA_06388.
- Lactosylceramide sulfate <=> Gangliotriaosylceramide-II3 sulfate. Gangliotriaosylceramide-II3 sulfate + H2O <=> Lactosylceramide sulfate + N-Acetyl-D-galactosamine (R12963, EC 3.2.1.52). Catalysed by hexosaminidase: ANIA_01502, ANIA_02424.
- Glutathione <=> Cys-Gly. Glutathione + H2O <=> Cys-Gly + L-Glutamate (R00494, EC 3.4.19.13). Catalysed by gamma-glutamyltranspeptidase / glutathione hydrolase: ANIA_05658, ANIA_10444.
- Cys-Gly <=> Glycine + L-Cysteine. Cys-Gly + H2O <=> L-Cysteine + Glycine (R00899, EC 3.4.13.-). Catalysed by Cys-Gly metallodipeptidase DUG1: ANIA_03459.
- Glutathione <=> (5-L-Glutamyl)-L-amino acid. Glutathione + L-Amino acid <=> Cys-Gly + (5-L-Glutamyl)-L-amino acid (R01262, EC 2.3.2.2). Catalysed by gamma-glutamyltranspeptidase / glutathione hydrolase: ANIA_05658, ANIA_10444.
- Glutathione <=> R-S-Glutathione. RX + Glutathione <=> Halide + R-S-Glutathione (R03522, EC 2.5.1.18). Catalysed by glutathione S-transferase: ANIA_00629, ANIA_03255, ANIA_03299, ANIA_04905, ANIA_06158, ANIA_10693, ANIA_10695.
- R-S-Glutathione <=> R-S-Cysteinylglycine. R-S-Glutathione + H2O <=> R-S-Cysteinylglycine + L-Glutamate (R03916, EC 2.3.2.2). Catalysed by gamma-glutamyltranspeptidase / glutathione hydrolase: ANIA_05658, ANIA_10444.
- R-S-Cysteinylglycine <=> S-Substituted L-cysteine. R-S-Cysteinylglycine + H2O <=> S-Substituted L-cysteine + Glycine (R04951, EC 3.4.13.-). Catalysed by Cys-Gly metallodipeptidase DUG1: ANIA_03459.
- Glutathione disulfide <=> Glutathione. 2 Glutathione + NADP+ <=> Glutathione disulfide + NADPH + H+ (R00115, EC 1.8.1.7). Catalysed by glutathione reductase (NADPH): ANIA_00932.
- Glutathione <=> 5-Oxoproline + Cys-Gly. Glutathione <=> Cys-Gly + 5-Oxoproline (R11861, EC 4.3.2.7). Catalysed by glutathione-specific gamma-glutamylcyclotransferase: ANIA_02988.
- Glutathione disulfide <=> Glutathione. 2 Glutathione + ROOH <=> Glutathione disulfide + H2O + ROH (R12578, EC 1.11.1.27). Catalysed by glutaredoxin/glutathione-dependent peroxiredoxin: ANIA_03973, ANIA_10223.
- Dolichyl diphosphate <=> Dolichyl phosphate. Dolichyl diphosphate + H2O <=> Dolichyl phosphate + Orthophosphate (R01004, EC 3.6.1.43). Catalysed by dolichyldiphosphatase: ANIA_06610.
- Fusarinine C <=> Triacetylfusarinine C. Fusarinine C + 3 Acetyl-CoA <=> Triacetylfusarinine C + 3 CoA (R13755, EC 2.3.1.-). Catalysed by fusarinine C N2-transacetylase: ANIA_08539.
- Nitroalkane <=> Nitrite. Ethylnitronate + Oxygen + Reduced FMN <=> Acetaldehyde + Nitrite + FMN + H2O (R00025, EC 1.13.12.16). Catalysed by nitronate monooxygenase: ANIA_04120, ANIA_04268.
- P1,P3-Bis(5'-adenosyl) triphosphate <=> ADP. P1,P3-Bis(5'-adenosyl) triphosphate + H2O <=> ADP + AMP (R00187, EC 3.6.1.29). Catalysed by bis(5'-adenosyl)-triphosphatase: ANIA_06189.
- 4-Hydroxy-2-oxoglutarate <=> Glyoxylate. 4-Hydroxy-2-oxoglutarate <=> Pyruvate + Glyoxylate (R00470, EC 4.1.3.16). Catalysed by 4-hydroxy-2-oxoglutarate aldolase: ANIA_01503, ANIA_10990.
- L-Asparagine <=> L-Aspartate. L-Asparagine + H2O <=> L-Aspartate + Ammonia (R00485, EC 3.5.1.1). Catalysed by L-asparaginase: ANIA_00300, ANIA_01891.
- Formamide <=> Ammonia. Formamide + H2O <=> Formate + Ammonia (R00524, EC 3.5.1.49). Catalysed by formamidase: ANIA_04577.
- Nitrile <=> Ammonia. Nitrile + 2 H2O <=> Carboxylate + Ammonia (R00540, EC 3.5.5.1). Catalysed by nitrilase: ANIA_06812, ANIA_07367.
- L-Asparagine <=> L-Aspartate. ATP + L-Aspartate + L-Glutamine + H2O <=> AMP + Diphosphate + L-Asparagine + L-Glutamate (R00578, EC 6.3.5.4). Catalysed by asparagine synthase (glutamine-hydrolysing): ANIA_04401, ANIA_08754.
- ITP <=> IDP. ITP + H2O <=> IDP + Orthophosphate (R00719, EC 3.6.1.5). Catalysed by Golgi apyrase: ANIA_00210.
- IDP <=> IMP. IDP + H2O <=> IMP + Orthophosphate (R00961, EC 3.6.1.5). Catalysed by Golgi apyrase: ANIA_00210.
- ITP <=> IMP. ITP + H2O <=> IMP + Diphosphate (R00720, EC 3.6.1.66). Catalysed by XTP/dITP diphosphohydrolase: ANIA_08861.
- ITP <=> IDP. ATP + IDP <=> ADP + ITP (R00722, EC 2.7.4.6). Catalysed by nucleoside-diphosphate kinase: ANIA_08216.
- Ethanol <=> Acetaldehyde. Ethanol + NADP+ <=> Acetaldehyde + NADPH + H+ (R00746, EC 1.1.1.2). Catalysed by alcohol dehydrogenase (NADP+): ANIA_02860, ANIA_03030.
- Ethanol <=> Acetaldehyde. Ethanol + NAD+ <=> Acetaldehyde + NADH + H+ (R00754, EC 1.1.1.1). Catalysed by S-(hydroxymethyl)glutathione dehydrogenase / alcohol dehydrogenase: ANIA_07632; alcohol dehydrogenase, propanol-preferring: ANIA_00024, ANIA_02061, ANIA_02286, ANIA_03741, ANIA_08979.
- 2-(alpha-Hydroxyethyl)thiamine diphosphate <=> Acetaldehyde. Acetaldehyde + Thiamin diphosphate <=> 2-(alpha-Hydroxyethyl)thiamine diphosphate (R00755, EC 4.1.1.1). Catalysed by pyruvate decarboxylase: ANIA_04888, ANIA_08396.
- Mannitol <=> D-Fructose. Mannitol + NAD+ <=> D-Fructose + NADH + H+ (R00868, EC 1.1.1.67). Catalysed by mannitol 2-dehydrogenase: ANIA_02815.
- D-Sorbitol <=> D-Fructose. D-Sorbitol + NAD+ <=> D-Fructose + NADH + H+ (R00875, EC 1.1.1.14). Catalysed by L-iditol 2-dehydrogenase: ANIA_00774, ANIA_02666.
- Dolichyl phosphate D-mannose <=> GDP-mannose + Dolichyl phosphate. GDP-mannose + Dolichyl phosphate <=> GDP + Dolichyl phosphate D-mannose (R01009, EC 2.4.1.83). Catalysed by dolichol-phosphate mannosyltransferase: ANIA_04947; dolichol phosphate-mannose biosynthesis regulatory protein: ANIA_11234; dolichol-phosphate mannosyltransferase subunit 3: ANIA_06992.
- D-Ribose <=> D-Ribose 5-phosphate. ATP + D-Ribose <=> ADP + D-Ribose 5-phosphate (R01051, EC 2.7.1.15). Catalysed by ribokinase: ANIA_07995.
- ADP-ribose <=> D-Ribose 5-phosphate. ADP-ribose + H2O <=> AMP + D-Ribose 5-phosphate (R01054, EC 3.6.1.13, 3.6.1.-). Catalysed by ADP-ribose diphosphatase: ANIA_07711.
- 2-Oxosuccinamate <=> Oxaloacetate. 2-Oxosuccinamate + H2O <=> Oxaloacetate + Ammonia (R00348, EC 3.5.1.3). Catalysed by omega-amidase: ANIA_10675.
- Acyl-[acyl-carrier protein] <=> trans-2,3-Dehydroacyl-[acyl-carrier protein]. Acyl-[acyl-carrier protein] + NADP+ <=> trans-2,3-Dehydroacyl-[acyl-carrier protein] + NADPH + H+ (R01404, EC 1.3.1.-). Catalysed by fatty acid synthase subunit beta, fungi type: ANIA_03381, ANIA_07814, ANIA_07873, ANIA_09408; mitochondrial enoyl-[acyl-carrier protein] reductase / trans-2-enoyl-CoA reductase: ANIA_09401.
- Formamide <=> Hydrogen cyanide. Formamide <=> Hydrogen cyanide + H2O (R01408, EC 4.2.1.66). Catalysed by cyanide hydratase: ANIA_11114.
- 1,4-beta-D-Xylan <=> D-Xylose. D-Xylose + 1,4-beta-D-Xylan <=> 1,4-beta-D-Xylan + H2O (R01433, EC 3.2.1.37). Catalysed by xylan 1,4-beta-xylosidase: ANIA_07864; xylan 1,4-beta-xylosidase: ANIA_02359, ANIA_08401.
- D-Xylonate <=> 2-Dehydro-3-deoxy-D-xylonate. D-Xylonate <=> 2-Dehydro-3-deoxy-D-xylonate + H2O (R02429, EC 4.2.1.82). Catalysed by xylonate dehydratase: ANIA_07358.
- D-Arabinono-1,4-lactone <=> Dehydro-D-arabinono-1,4-lactone. D-Arabinono-1,4-lactone + Oxygen <=> Dehydro-D-arabinono-1,4-lactone + Hydrogen peroxide (R02715, EC 1.1.3.37). Catalysed by D-arabinono-1,4-lactone oxidase: ANIA_00836.
- D-Xylose <=> Xylitol. Xylitol + NADP+ <=> D-Xylose + NADPH + H+ (R01431, EC 1.1.1.307, 1.1.1.431). Catalysed by D-xylose reductase: ANIA_00423.
- D-Xylose <=> Xylitol. Xylitol + NAD+ <=> D-Xylose + NADH + H+ (R09477, EC 1.1.1.307, 1.1.1.430). Catalysed by D-xylose reductase: ANIA_00423.
- Deoxycytidine <=> dCMP. dCMP + H2O <=> Deoxycytidine + Orthophosphate (R01664, EC 3.1.3.89). Catalysed by 5'-deoxynucleotidase: ANIA_06188.
- Pyridoxal <=> Pyridoxine. Pyridoxine + NADP+ <=> Pyridoxal + NADPH + H+ (R01708, EC 1.1.1.65). Catalysed by pyridoxine 4-dehydrogenase: ANIA_09179.
- (R)-S-Lactoylglutathione <=> (R)-Lactate. (R)-S-Lactoylglutathione + H2O <=> Glutathione + (R)-Lactate (R01736, EC 3.1.2.6). Catalysed by hydroxyacylglutathione hydrolase: ANIA_06840.
- O-Acetyl-L-homoserine <=> L-Homoserine. Acetyl-CoA + L-Homoserine <=> CoA + O-Acetyl-L-homoserine (R01776, EC 2.3.1.31). Catalysed by homoserine O-acetyltransferase/O-succinyltransferase: ANIA_02229.
- Quinate <=> 3-Dehydroquinate. Quinate + NAD+ <=> 3-Dehydroquinate + NADH + H+ (R01872, EC 1.1.1.24). Catalysed by quinate dehydrogenase: ANIA_01137.
- D-Glucosamine <=> D-Glucosamine 6-phosphate. ATP + D-Glucosamine <=> ADP + D-Glucosamine 6-phosphate (R01961, EC 2.7.1.1). Catalysed by hexokinase: ANIA_02638, ANIA_04255, ANIA_07459.
- D-Glucosamine <=> D-Glucosaminide. D-Glucosamine + D-Glucosaminide <=> D-Glucosaminide + H2O (R01966, EC 3.2.1.165). Catalysed by exo-1,4-beta-D-glucosaminidase: ANIA_02824.
- O-Acetyl-L-homoserine <=> L-Homocysteine. O-Acetyl-L-homoserine + Thiosulfate + Thioredoxin + H+ <=> L-Homocysteine + Sulfite + Thioredoxin disulfide + Acetate (R02026). Catalysed by cystathionine gamma-synthase: ANIA_03456.
- Imidazole-4-acetaldehyde <=> Imidazole-4-acetate. Imidazole-4-acetaldehyde + NAD+ + H2O <=> Imidazole-4-acetate + NADH + H+ (R04065, EC 1.2.1.3). Catalysed by aldehyde dehydrogenase (NAD+): ANIA_00554, ANIA_01689, ANIA_04054, ANIA_04126, ANIA_05435, ANIA_08985, ANIA_09034.
- N-Methylhistamine <=> Methylimidazole acetaldehyde. N-Methylhistamine + H2O + Oxygen <=> Methylimidazole acetaldehyde + Ammonia + Hydrogen peroxide (R04674, EC 1.4.3.4). Catalysed by monoamine oxidase: ANIA_02566, ANIA_03291.
- D-Mannitol 1-phosphate <=> D-Fructose 6-phosphate. D-Mannitol 1-phosphate + NAD+ <=> D-Fructose 6-phosphate + NADH + H+ (R00758, EC 1.1.1.17). Catalysed by mannitol-1-phosphate 5-dehydrogenase: ANIA_05975.
- 5alpha-Pregnane-3,20-dione <=> Progesterone. 5alpha-Pregnane-3,20-dione + NADP+ <=> Progesterone + NADPH + H+ (R02208, EC 1.3.1.22). Catalysed by 3-oxo-5-alpha-steroid 4-dehydrogenase 3 / polyprenol reductase: ANIA_04071.
- Arachidonate <=> Phosphatidylcholine. Phosphatidylcholine + H2O <=> 1-Acyl-sn-glycero-3-phosphocholine + Arachidonate (R01317, EC 3.1.1.4). Catalysed by TAG lipase / steryl ester hydrolase / phospholipase A2 / LPA acyltransferase: ANIA_01713; cytosolic phospholipase A2: ANIA_06211.
- Nicotinamide-beta-riboside <=> Nicotinamide. Nicotinamide-beta-riboside + Orthophosphate <=> Nicotinamide + alpha-D-Ribose 1-phosphate (R02294, EC 2.4.2.1). Catalysed by purine-nucleoside phosphorylase: ANIA_06490.
- Nicotinamide-beta-riboside <=> Nicotinamide D-ribonucleotide. Nicotinamide D-ribonucleotide + H2O <=> Nicotinamide-beta-riboside + Orthophosphate (R02323, EC 3.1.3.-). Catalysed by IMP and pyridine-specific 5'-nucleotidase: ANIA_03222; pyrimidine and pyridine-specific 5'-nucleotidase: ANIA_06325.
- Nicotinamide D-ribonucleotide <=> NAD+. NAD+ + H2O <=> AMP + Nicotinamide D-ribonucleotide (R00103, EC 3.6.1.22). Catalysed by NAD+ diphosphatase: ANIA_08204.
- Nicotinamide D-ribonucleotide <=> NAD+. ATP + Nicotinamide D-ribonucleotide <=> Diphosphate + NAD+ (R00137, EC 2.7.7.1, 2.7.7.18). Catalysed by nicotinamide mononucleotide adenylyltransferase: ANIA_01745; nicotinamide-nucleotide adenylyltransferase: ANIA_04439.
- L-Rhamnofuranose <=> L-Rhamnono-1,4-lactone. L-Rhamnofuranose + NAD+ <=> L-Rhamnono-1,4-lactone + NADH + H+ (R03942, EC 1.1.1.173). Catalysed by L-rhamnose 1-dehydrogenase: ANIA_01886, ANIA_04186.
- L-Rhamnono-1,4-lactone <=> L-Rhamnonate. L-Rhamnono-1,4-lactone + H2O <=> L-Rhamnonate (R03772, EC 3.1.1.65). Catalysed by L-rhamnono-1,4-lactonase: ANIA_03740.
- L-Rhamnonate <=> 2-Dehydro-3-deoxy-L-rhamnonate. L-Rhamnonate <=> 2-Dehydro-3-deoxy-L-rhamnonate + H2O (R03774, EC 4.2.1.90). Catalysed by L-rhamnonate dehydratase: ANIA_05672.
- 2-Dehydro-3-deoxy-L-rhamnonate <=> (S)-Lactaldehyde. 2-Dehydro-3-deoxy-L-rhamnonate <=> (S)-Lactaldehyde + Pyruvate (R02261, EC 4.1.2.53). Catalysed by 2-keto-3-deoxy-L-rhamnonate aldolase: ANIA_07929.
- Deoxyuridine <=> dUMP. dUMP + H2O <=> Deoxyuridine + Orthophosphate (R02102, EC 3.1.3.89). Catalysed by 5'-deoxynucleotidase: ANIA_06188.
- Deoxyuridine <=> Uracil. Deoxyuridine + Orthophosphate <=> Uracil + 2-Deoxy-D-ribose 1-phosphate (R02484, EC 2.4.2.1). Catalysed by purine-nucleoside phosphorylase: ANIA_06490.
- (R)-S-Lactoylglutathione <=> Methylglyoxal. (R)-S-Lactoylglutathione <=> Glutathione + Methylglyoxal (R02530, EC 4.4.1.5). Catalysed by lactoylglutathione lyase: ANIA_04174, ANIA_06332.
- N-Trimethyl-2-aminoethylphosphonate <=> CMP-N-trimethyl-2-aminoethylphosphonate. CTP + N-Trimethyl-2-aminoethylphosphonate <=> Diphosphate + CMP-N-trimethyl-2-aminoethylphosphonate (R02590, EC 2.7.7.15). Catalysed by choline-phosphate cytidylyltransferase: ANIA_01357.
- beta-D-Fructose 6-phosphate <=> alpha-D-Glucose 6-phosphate. alpha-D-Glucose 6-phosphate <=> beta-D-Fructose 6-phosphate (R02740, EC 5.3.1.9). Catalysed by glucose-6-phosphate isomerase: ANIA_06037.
- 2-Deoxy-D-ribose 5-phosphate <=> D-Glyceraldehyde 3-phosphate. 2-Deoxy-D-ribose 5-phosphate <=> D-Glyceraldehyde 3-phosphate + Acetaldehyde (R01066, EC 4.1.2.4). Catalysed by deoxyribose-phosphate aldolase: ANIA_04772.
- 2-Deoxy-D-ribose 5-phosphate <=> Deoxyribose. 2-Deoxy-D-ribose 5-phosphate + ADP <=> Deoxyribose + ATP (R02750, EC 2.7.1.15). Catalysed by ribokinase: ANIA_07995.
- 3-Oxoacyl-[acyl-carrier protein] <=> (3R)-3-Hydroxyacyl-[acyl-carrier protein]. (3R)-3-Hydroxyacyl-[acyl-carrier protein] + NADP+ <=> 3-Oxoacyl-[acyl-carrier protein] + NADPH + H+ (R02767, EC 1.1.1.100). Catalysed by 3-oxoacyl-[acyl-carrier protein] reductase: ANIA_04934, ANIA_06450, ANIA_10122, ANIA_10690.
- XTP <=> Xanthosine 5'-phosphate. XTP + H2O <=> Xanthosine 5'-phosphate + Diphosphate (R02720, EC 3.6.1.66). Catalysed by XTP/dITP diphosphohydrolase: ANIA_08861.
- 5-Hydroxyindoleacetaldehyde <=> Serotonin. Serotonin + H2O + Oxygen <=> 5-Hydroxyindoleacetaldehyde + Ammonia + Hydrogen peroxide (R02908, EC 1.4.3.4). Catalysed by monoamine oxidase: ANIA_02566, ANIA_03291.
- Pantetheine <=> Pantetheine 4'-phosphate. ATP + Pantetheine <=> ADP + Pantetheine 4'-phosphate (R02971, EC 2.7.1.33). Catalysed by type II pantothenate kinase: ANIA_09446.
- Leukotriene B4 <=> Leukotriene A4. Leukotriene A4 + H2O <=> Leukotriene B4 (R03057, EC 3.3.2.6). Catalysed by leukotriene-A4 hydrolase: ANIA_05812.
